# Cardiolipin Biosynthesis CL(20:4(5Z,8Z,11Z,14Z)/22:5(7Z,10Z,13Z,16Z,19Z)/14:0/22:5(4Z,7Z,10Z,13Z,16Z)) (SMP0254839)

Organism: Homo sapiens
Category: Metabolite Pathway / Metabolic

## Summary
Cardiolipin (CL) is an important component of the inner mitochondrial membrane where it constitutes about 20% of the total lipid composition. It is essential for the optimal function of numerous enzymes that are involved in mitochondrial energy metabolism (Wikipedia). Cardiolipin biosynthesis occurs mainly in the mitochondria, but there also exists an alternative synthesis route for CDP-diacylglycerol that takes place in the endoplasmic reticulum. This second route may supplement this pathway. All membrane-localized enzymes are coloured dark green in the image. First, dihydroxyacetone phosphate (or glycerone phosphate) from glycolysis is used by the cytosolic enzyme glycerol-3-phosphate dehydrogenase [NAD(+)] to synthesize sn-glycerol 3-phosphate. Second, the mitochondrial outer membrane enzyme glycerol-3-phosphate acyltransferase esterifies an acyl-group to the sn-1 position of sn-glycerol 3-phosphate to form 1-acyl-sn-glycerol 3-phosphate (lysophosphatidic acid or LPA). Third, the enzyme 1-acyl-sn-glycerol-3-phosphate acyltransferase converts LPA into phosphatidic acid (PA or 1,2-diacyl-sn-glycerol 3-phosphate) by esterifying an acyl-group to the sn-2 position of the glycerol backbone. PA is then transferred to the inner mitochondrial membrane to continue cardiolipin synthesis. Fourth, magnesium-dependent phosphatidate cytidylyltransferase catalyzes the conversion of PA into CDP-diacylglycerol. Fifth, CDP-diacylglycerol--glycerol-3-phosphate 3-phosphatidyltransferase synthesizes phosphatidylglycerophosphate (PGP). Sixth, phosphatidylglycerophosphatase and protein-tyrosine phosphatase dephosphorylates PGP to form phosphatidylglycerol (PG). Last, cardiolipin synthase catalyzes the synthesis of cardiolipin by transferring a phosphatidyl group from a second CDP-diacylglycerol to PG. It requires a divalent metal cation cofactor.

## Proteins
Glycerol-3-phosphate dehydrogenase [NAD(+)], cytoplasmic (GPD1, P21695); 1-Acyl-sn-glycerol-3-phosphate acyltransferase epsilon (AGPAT5, Q9NUQ2); Phosphatidate cytidylyltransferase 2 (CDS2, O95674); CDP-diacylglycerol--glycerol-3-phosphate 3-phosphatidyltransferase, mitochondrial (PGS1, Q32NB8); Phosphatidylglycerophosphatase and protein-tyrosine phosphatase 1 (PTPMT1, Q8WUK0); Cardiolipin synthase (CRLS1, Q9UJA2); Glycerol-3-phosphate acyltransferase

## Genes in the diagram
GPAM

## Metabolites
Arachidonyl-CoA; CDP-DG(20:4(5Z,8Z,11Z,14Z)/22:5(7Z,10Z,13Z,16Z,19Z)); Clupanodonoyl-CoA; Coenzyme A; Cytidine monophosphate; Cytidine triphosphate; Dihydroxyacetone phosphate; Glycerol 3-phosphate; Hydrogen Ion; LysoPA(20:4(5Z,8Z,11Z,14Z)/0:0); NAD; NADH; PA(20:4(5Z,8Z,11Z,14Z)/22:5(7Z,10Z,13Z,16Z,19Z)); PG(16:0/16:0); PGP(20:4(5Z,8Z,11Z,14Z)/22:5(7Z,10Z,13Z,16Z,19Z)); Phosphate; Pyrophosphate; Water

## Reactions among these elements
1. Dihydroxyacetone phosphate + NADH => Glycerol 3-phosphate + NAD; catalyst: Glycerol-3-phosphate dehydrogenase [NAD(+)], cytoplasmic (GPD1)
2. Arachidonyl-CoA + Glycerol 3-phosphate => Coenzyme A + LysoPA(20:4(5Z,8Z,11Z,14Z)/0:0); catalyst: Glycerol-3-phosphate acyltransferase (GPAM)
3. LysoPA(20:4(5Z,8Z,11Z,14Z)/0:0) + Clupanodonoyl-CoA => PA(20:4(5Z,8Z,11Z,14Z)/22:5(7Z,10Z,13Z,16Z,19Z)) + Coenzyme A; catalyst: 1-Acyl-sn-glycerol-3-phosphate acyltransferase epsilon (AGPAT5)
4. Cytidine triphosphate + PA(20:4(5Z,8Z,11Z,14Z)/22:5(7Z,10Z,13Z,16Z,19Z)) => Pyrophosphate + CDP-DG(20:4(5Z,8Z,11Z,14Z)/22:5(7Z,10Z,13Z,16Z,19Z)); catalyst: Phosphatidate cytidylyltransferase 2 (CDS2)
5. CDP-DG(20:4(5Z,8Z,11Z,14Z)/22:5(7Z,10Z,13Z,16Z,19Z)) + Glycerol 3-phosphate => PGP(20:4(5Z,8Z,11Z,14Z)/22:5(7Z,10Z,13Z,16Z,19Z)) + Cytidine monophosphate; catalyst: CDP-diacylglycerol--glycerol-3-phosphate 3-phosphatidyltransferase, mitochondrial (PGS1)

## References
PMID 16678169, PMID 21173190, PMID 22409430, PMID 18238778, PMID 24549054, PMID 7772607, PMID 14702039, PMID 17974005